A KEGG organism pathway
Organism: Apodemus sylvaticus (European woodmouse) (Eukaryotes > Animals > Mammals > Rodents) (part 6 of 13)
Genes are placed on KEGG's reference pathway by orthology. The organism may not use every step.

Reaction sequence 95
11) (GlcNAc)2 (Man)8 (PP-Dol)1 <=> (GlcNAc)2 (Man)9 (PP-Dol)1. Dolichyl phosphate D-mannose + G10597 <=> Dolichyl phosphate + G00007 (R06261, EC 2.4.1.261). Catalysed by alpha-1,2-mannosyltransferase: Alg9.
12) From the substrate of step 1: Dolichyl phosphate <=> Dolichyl beta-D-glucosyl phosphate. UDP-glucose + Dolichyl phosphate <=> UDP + Dolichyl beta-D-glucosyl phosphate (R01005, EC 2.4.1.117). Catalysed by dolichyl-phosphate beta-glucosyltransferase: Alg5 (127683347).
13) Dolichyl beta-D-glucosyl phosphate + (GlcNAc)2 (Man)9 (PP-Dol)1 <=> (Glc)1 (GlcNAc)2 (Man)9 (PP-Dol)1. Dolichyl D-glucosyl phosphate + G00007 <=> Dolichyl phosphate + G10598 (R06262, EC 2.4.1.267). Catalysed by alpha-1,3-glucosyltransferase: Alg6 (127680980).
14) (Glc)1 (GlcNAc)2 (Man)9 (PP-Dol)1 <=> (Glc)2 (GlcNAc)2 (Man)9 (PP-Dol)1. Dolichyl D-glucosyl phosphate + G10598 <=> Dolichyl phosphate + G10599 (R06263, EC 2.4.1.265). Catalysed by alpha-1,3-glucosyltransferase: Alg8 (127665846).
15) (Glc)2 (GlcNAc)2 (Man)9 (PP-Dol)1 <=> (Glc)3 (GlcNAc)2 (Man)9 (PP-Dol)1. Dolichyl D-glucosyl phosphate + G10599 <=> Dolichyl phosphate + G00008 (R06264, EC 2.4.1.256). Catalysed by alpha-1,2-glucosyltransferase: Alg10 (127667582).

Reaction sequence 96 (genes listed for only part of it)
1) D-Ribulose 1,5-bisphosphate <=> 2-Phosphoglycolate + 3-Phospho-D-glycerate. Reaction R03140. No gene is listed for this step.
2) 2-Phosphoglycolate <=> Glycolate. 2-Phosphoglycolate + H2O <=> Glycolate + Orthophosphate (R01334, EC 3.1.3.18). Catalysed by phosphoglycolate phosphatase: Pgp (127693842).
3) Glycolate + Oxygen <=> Glyoxylate + Hydrogen peroxide (R00475, EC 1.1.3.15). Catalysed by (S)-2-hydroxy-acid oxidase: Hao2 (127682168), Hao1 (127684584).
4) Hydrogen peroxide => Oxygen. 2 Hydrogen peroxide <=> Oxygen + 2 H2O (R00009, EC 1.11.1.6). Catalysed by catalase: Cat (127685677).
5) From the product of step 3: Glyoxylate + L-Glutamate <=> 2-Oxoglutarate + Glycine. Glycine + 2-Oxoglutarate <=> Glyoxylate + L-Glutamate (R00372, EC 2.6.1.44). Catalysed by alanine-glyoxylate transaminase / (R)-3-amino-2-methylpropionate-pyruvate transaminase: Agxt2 (127666744); alanine-glyoxylate transaminase / serine-glyoxylate transaminase / serine-pyruvate transaminase: Agxt (127692892).
  Alternative to step 5: Glyoxylate <=> Glycine. L-Alanine + Glyoxylate <=> Pyruvate + Glycine (R00369, EC 2.6.1.44). Catalysed by alanine-glyoxylate transaminase / (R)-3-amino-2-methylpropionate-pyruvate transaminase: Agxt2; alanine-glyoxylate transaminase / serine-glyoxylate transaminase / serine-pyruvate transaminase: Agxt.
6) Glycine <=> L-Serine. Reaction R00945 (Shmt2, Shmt1), as in step 1 of reaction sequence 40.
7) L-Serine + Glyoxylate <=> Hydroxypyruvate + Glycine (R00588, EC 2.6.1.45). Catalysed by alanine-glyoxylate transaminase / serine-glyoxylate transaminase / serine-pyruvate transaminase: Agxt.
8) Hydroxypyruvate <=> D-Glycerate. D-Glycerate + NAD+ <=> Hydroxypyruvate + NADH + H+ (R01388, EC 1.1.1.81). Catalysed by glyoxylate/hydroxypyruvate reductase: Grhpr (127680744). Alternatively: D-Glycerate + NADP+ <=> Hydroxypyruvate + NADPH + H+ (R01392, EC 1.1.1.79, 1.1.1.81). Catalysed by glyoxylate/hydroxypyruvate reductase: Grhpr.
9) D-Glycerate <=> 3-Phospho-D-glycerate. Reaction R01514. No gene is listed for this step.
10) From the product of step 7: Glycine <=> Ammonia. Reaction R01221 (Gldc, Dld, Amt, Gcsh), as in step 4 of reaction sequence 57.

Reaction sequence 97 (genes listed for only part of it)
1) GTP <=> Formamidopyrimidine nucleoside triphosphate. Reaction R00428 (Gch1), as in step 1 of reaction sequence 33.
2) Formamidopyrimidine nucleoside triphosphate <=> 2,5-Diaminopyrimidine nucleoside triphosphate. Reaction R05046 (Gch1), as in step 2 of reaction sequence 33.
3) 2,5-Diaminopyrimidine nucleoside triphosphate <=> 2,5-Diamino-6-(5'-triphosphoryl-3',4'-trihydroxy-2'-oxopentyl)-amino-4-oxopyrimidine. Reaction R05048 (Gch1), as in step 3 of reaction sequence 33.
4) 2,5-Diamino-6-(5'-triphosphoryl-3',4'-trihydroxy-2'-oxopentyl)-amino-4-oxopyrimidine <=> 7,8-Dihydroneopterin 3'-triphosphate. Reaction R04639 (Gch1), as in step 4 of reaction sequence 33.
5) 7,8-Dihydroneopterin 3'-triphosphate <=> Dihydroneopterin phosphate. Reaction R04638. No gene is listed for this step.
6) Dihydroneopterin phosphate <=> 7,8-Dihydroneopterin. Reaction R04621. No gene is listed for this step.
  Alternative to steps 5-6: 7,8-Dihydroneopterin 3'-triphosphate <=> 7,8-Dihydroneopterin. 7,8-Dihydroneopterin 3'-triphosphate + 3 H2O <=> 7,8-Dihydroneopterin + 3 Orthophosphate (R04620, EC 3.1.3.1). Catalysed by alkaline phosphatase: Alpl (127681507), 127692356, 127692463, 127692819, Alpi (127692914).
7) 7,8-Dihydroneopterin <=> 6-(Hydroxymethyl)-7,8-dihydropterin. Reaction R03504. No gene is listed for this step.
8) 6-(Hydroxymethyl)-7,8-dihydropterin <=> 6-Hydroxymethyl-7,8-dihydropterin diphosphate. Reaction R03503. No gene is listed for this step.
9) From the product of step 7: 6-(Hydroxymethyl)-7,8-dihydropterin <=> Dihydropteroate. Reaction R03066. No gene is listed for this step.
10) From the product of step 8: 6-Hydroxymethyl-7,8-dihydropterin diphosphate <=> Dihydropteroate. Reaction R03067. No gene is listed for this step.
11) Dihydropteroate <=> Dihydrofolate. ATP + Dihydropteroate + L-Glutamate <=> ADP + Orthophosphate + Dihydrofolate (R02237, EC 6.3.2.17). Catalysed by folylpolyglutamate synthase: Fpgs (127685244).
12) Dihydrofolate <=> Tetrahydrofolate. Tetrahydrofolate + NAD+ <=> Dihydrofolate + NADH + H+ (R00936, EC 1.5.1.3). Catalysed by dihydrofolate reductase: Dhfr (127666557). Alternatively: Tetrahydrofolate + NADP+ <=> Dihydrofolate + NADPH + H+ (R00939, EC 1.5.1.3). Catalysed by dihydrofolate reductase: Dhfr.

Reaction sequence 98 (genes listed for only part of it)
1) 1-Phosphatidyl-D-myo-inositol <=> (GlcNAc)1 (Ino-P)1. UDP-N-acetyl-D-glucosamine + 1-Phosphatidyl-D-myo-inositol <=> UDP + G00143 (R05916, EC 2.4.1.198). Catalysed by phosphatidylinositol N-acetylglucosaminyltransferase subunit A: Piga (127675233); phosphatidylinositol N-acetylglucosaminyltransferase subunit H: Pigh (127687199); phosphatidylinositol N-acetylglucosaminyltransferase subunit C: Pigc (127697642); phosphatidylinositol N-acetylglucosaminyltransferase subunit Q: Pigq (127693457); phosphatidylinositol N-acetylglucosaminyltransferase subunit P: Pigp (127666203); dolichol phosphate-mannose biosynthesis regulatory protein: 127680250, Dpm2 (127685239).
2) (GlcNAc)1 (Ino-P)1 <=> (GlcN)1 (Ino-P)1. G00143 + H2O <=> G00144 + Acetate (R05917, EC 3.5.1.89). Catalysed by N-acetylglucosaminylphosphatidylinositol deacetylase: Pigl (127693381).
3) (GlcN)1 (Ino-P)1 <=> (GlcN)1 (Ino(acyl)-P)1. Reaction R05918. No gene is listed for this step.
4) (GlcN)1 (Ino(acyl)-P)1 <=> (GlcN)1 (Ino(acyl)-P)1 (Man)1. Dolichyl phosphate D-mannose + G00145 <=> Dolichyl phosphate + G00146 (R05919, EC 2.4.1.-). Catalysed by GPI mannosyltransferase 1 subunit M: Pigm (127697388); GPI mannosyltransferase 1 subunit X: Pigx (127665657).
5) (GlcN)1 (Ino(acyl)-P)1 (Man)1 <=> (GlcN)1 (Ino(acyl)-P)1 (Man)2. G00146 + Dolichyl phosphate D-mannose <=> G13128 + Dolichyl phosphate (R12350, EC 2.4.1.-). Catalysed by GPI mannosyltransferase 2: Pigv (127681414).
6) (GlcN)1 (Ino(acyl)-P)1 (Man)2 <=> (GlcN)1 (Ino(acyl)-P)1 (Man)2 (EtN)1 (P)1. G13128 + Phosphatidylethanolamine <=> G00148 + 1,2-Diacyl-sn-glycerol (R12351, EC 2.7.-.-). Catalysed by GPI ethanolamine phosphate transferase 1: Pign (127697229).
7) (GlcN)1 (Ino(acyl)-P)1 (Man)2 (EtN)1 (P)1 <=> (GlcN)1 (Ino(acyl)-P)1 (Man)3 (EtN)1 (P)1. Dolichyl phosphate D-mannose + G00148 <=> Dolichyl phosphate + G00149 (R05922, EC 2.4.1.-). Catalysed by GPI mannosyltransferase 3: Pigb (127688823).
8) (GlcN)1 (Ino(acyl)-P)1 (Man)3 (EtN)1 (P)1 <=> (GlcN)1 (Ino(acyl)-P)1 (Man)3 (EtN)2 (P)2. Phosphatidylethanolamine + G00149 <=> 1,2-Diacyl-sn-glycerol + G13044 (R08107, EC 2.7.-.-). Catalysed by GPI ethanolamine phosphate transferase 2/3 subunit F: Pigf (127687679); GPI ethanolamine phosphate transferase 3 subunit O: Pigo (127680694).
9) (GlcN)1 (Ino(acyl)-P)1 (Man)3 (EtN)2 (P)2 <=> (GlcN)1 (Ino(acyl)-P)1 (Man)3 (EtN)3 (P)3. Phosphatidylethanolamine + G13044 <=> 1,2-Diacyl-sn-glycerol + G13152 (R12702, EC 2.7.-.-). Catalysed by GPI ethanolamine phosphate transferase 2/3 subunit F: Pigf; ethanolamine phosphate transferase 2 subunit G: Pigg (127695950).

Reaction sequence 99
1) L-Glutamine <=> Carbamoyl phosphate. 2 ATP + L-Glutamine + HCO3- + H2O <=> 2 ADP + Orthophosphate + L-Glutamate + Carbamoyl phosphate (R00575, EC 6.3.5.5). Catalysed by carbamoyl-phosphate synthase / aspartate carbamoyltransferase / dihydroorotase: Cad (127687535).
2) Carbamoyl phosphate <=> N-Carbamoyl-L-aspartate. Carbamoyl phosphate + L-Aspartate <=> Orthophosphate + N-Carbamoyl-L-aspartate (R01397, EC 2.1.3.2). Catalysed by carbamoyl-phosphate synthase / aspartate carbamoyltransferase / dihydroorotase: Cad.
3) N-Carbamoyl-L-aspartate <=> (S)-Dihydroorotate. (S)-Dihydroorotate + H2O <=> N-Carbamoyl-L-aspartate (R01993, EC 3.5.2.3). Catalysed by carbamoyl-phosphate synthase / aspartate carbamoyltransferase / dihydroorotase: Cad.
4) (S)-Dihydroorotate <=> Orotate. (S)-Dihydroorotate + Quinone <=> Orotate + Hydroquinone (R01868, EC 1.3.5.2). Catalysed by dihydroorotate dehydrogenase: Dhodh (127671817).
5) Orotate + 5-Phospho-alpha-D-ribose 1-diphosphate <=> Orotidine 5'-phosphate. Orotidine 5'-phosphate + Diphosphate <=> Orotate + 5-Phospho-alpha-D-ribose 1-diphosphate (R01870, EC 2.4.2.10). Catalysed by uridine monophosphate synthetase: Umps (127665875).
6) Orotidine 5'-phosphate <=> UMP. Orotidine 5'-phosphate <=> UMP + CO2 (R00965, EC 4.1.1.23). Catalysed by uridine monophosphate synthetase: Umps.

Reaction sequence 100 (genes listed for only part of it)
1) Propanoyl-CoA <=> Propenoyl-CoA. Electron-transferring flavoprotein + Propanoyl-CoA <=> Reduced electron-transferring flavoprotein + Propenoyl-CoA (R04432, EC 1.3.8.1). Catalysed by butyryl-CoA dehydrogenase: Acads. Alternatively: Propanoyl-CoA + Oxygen <=> Propenoyl-CoA + Hydrogen peroxide (R12356, EC 1.3.3.6). Catalysed by acyl-CoA oxidase: Acox1, Acox3.
2) Propenoyl-CoA <=> 3-Hydroxypropionyl-CoA. 3-Hydroxypropionyl-CoA <=> Propenoyl-CoA + H2O (R03045, EC 4.2.1.17). Catalysed by enoyl-CoA hydratase: Echs1; enoyl-CoA hydratase / 3-hydroxyacyl-CoA dehydrogenase / 3,2-trans-enoyl-CoA isomerase: Ehhadh; enoyl-CoA hydratase / long-chain 3-hydroxyacyl-CoA dehydrogenase: Hadha.
3) 3-Hydroxypropionyl-CoA <=> 3-Hydroxypropanoate. 3-Hydroxypropanoate + CoA <=> 3-Hydroxypropionyl-CoA + H2O (R03158, EC 3.1.2.4). Catalysed by 3-hydroxyisobutyryl-CoA hydrolase: Hibch (127692472).
4) 3-Hydroxypropanoate <=> 3-Oxopropanoate. Reaction R01608. No gene is listed for this step.
5) 3-Oxopropanoate <=> Acetyl-CoA. 3-Oxopropanoate + CoA + NAD+ <=> Acetyl-CoA + CO2 + NADH + H+ (R00705, EC 1.2.1.18, 1.2.1.27). Catalysed by malonate-semialdehyde dehydrogenase (acetylating) / methylmalonate-semialdehyde dehydrogenase: Aldh6a1 (127687124). Alternatively: 3-Oxopropanoate + CoA + NADP+ <=> Acetyl-CoA + CO2 + NADPH + H+ (R00706, EC 1.2.1.18). Catalysed by malonate-semialdehyde dehydrogenase (acetylating) / methylmalonate-semialdehyde dehydrogenase: Aldh6a1.

Reaction sequence 101 (genes listed for only part of it)
1) Xanthine <=> Urate. Reaction R02103 (Xdh), as in step 7 of reaction sequence 15. Alternatively: Reaction R02107 (Xdh), as in step 7 of reaction sequence 15.
2) Urate <=> 5-Hydroxyisourate. Urate + Oxygen + H2O <=> 5-Hydroxyisourate + Hydrogen peroxide (R02106, EC 1.7.3.3). Catalysed by urate oxidase: 127682574.
3) 5-Hydroxyisourate <=> 5-Hydroxy-2-oxo-4-ureido-2,5-dihydro-1H-imidazole-5-carboxylate. 5-Hydroxyisourate + H2O <=> 5-Hydroxy-2-oxo-4-ureido-2,5-dihydro-1H-imidazole-5-carboxylate (R06601, EC 3.5.2.17). Catalysed by 5-hydroxyisourate hydrolase: 127678669.
4) 5-Hydroxy-2-oxo-4-ureido-2,5-dihydro-1H-imidazole-5-carboxylate <=> (S)-Allantoin. 5-Hydroxy-2-oxo-4-ureido-2,5-dihydro-1H-imidazole-5-carboxylate <=> (S)-Allantoin + CO2 (R06604, EC 4.1.1.97). Catalysed by 2-oxo-4-hydroxy-4-carboxy-5-ureidoimidazoline decarboxylase: Urad (127672589).
5) (S)-Allantoin <=> Allantoate. Reaction R02425. No gene is listed for this step.
6) Allantoate <=> Urea. Allantoate + H2O <=> (S)-Ureidoglycolate + Urea (R02422, EC 3.5.3.4). Catalysed by allantoicase: Allc (127686704).

Reaction sequence 102 (genes listed for only part of it)
1) L-Glutamyl-tRNA(Glu) <=> (S)-4-Amino-5-oxopentanoate. Reaction R04109. No gene is listed for this step.
2) (S)-4-Amino-5-oxopentanoate <=> 5-Aminolevulinate. Reaction R02272. No gene is listed for this step.
3) 5-Aminolevulinate <=> Porphobilinogen. Reaction R00036 (Alad), as in step 2 of reaction sequence 20.
4) Porphobilinogen <=> Hydroxymethylbilane. Reaction R00084 (Hmbs), as in step 3 of reaction sequence 20.
5) Hydroxymethylbilane <=> Uroporphyrinogen III. Reaction R03165 (Uros), as in step 4 of reaction sequence 20.
6) Uroporphyrinogen III <=> Coproporphyrinogen III. Reaction R03197 (Urod), as in step 5 of reaction sequence 20.
7) Coproporphyrinogen III <=> Coproporphyrin III. Coproporphyrinogen III + 3 Oxygen <=> Coproporphyrin III + 3 Hydrogen peroxide (R04178, EC 1.3.3.15). Catalysed by protoporphyrinogen/coproporphyrinogen III oxidase: Ppox.
8) Coproporphyrin III <=> Fe-coproporphyrin III. Fe-coproporphyrin III + 2 H+ <=> Coproporphyrin III + Fe2+ (R11329, EC 4.99.1.9). Catalysed by protoporphyrin/coproporphyrin ferrochelatase: Fech.
9) Fe-coproporphyrin III <=> Heme. Reaction R11522. No gene is listed for this step.

Reaction sequence 103 (genes listed for only part of it)
1) L-Aspartate <=> Iminoaspartate. L-Aspartate + NAD+ <=> Iminoaspartate + NADH + H+ (R07410, EC 1.4.1.21). Catalysed by aspartate dehydrogenase: Aspdh (127682467). Alternatively: L-Aspartate + NADP+ <=> Iminoaspartate + NADPH + H+ (R07407, EC 1.4.1.21). Catalysed by aspartate dehydrogenase: Aspdh.
2) Iminoaspartate <=> Quinolinate. Reaction R04292. No gene is listed for this step.
3) Quinolinate <=> Nicotinate D-ribonucleotide. Reaction R03348 (Qprt), as in step 7 of reaction sequence 22.
4) Nicotinate D-ribonucleotide <=> Deamino-NAD+. Reaction R03005 (Nmnat1, Nmnat3, Nmnat2), as in step 8 of reaction sequence 22.
5) Deamino-NAD+ <=> NAD+. Reaction R00257 (Nadsyn1), as in step 9 of reaction sequence 22.

Reaction sequence 104
1) Octanoyl-[acp] <=> [Lipoyl-carrier protein E2]-N6-octanoyl-L-lysine. Octanoyl-[acp] + Lipoyl-carrier protein E2 <=> [Lipoyl-carrier protein E2]-N6-octanoyl-L-lysine + Acyl-carrier protein (R12427, EC 2.3.1.181). Catalysed by lipoyltransferase 1: Lipt1.
2) [Lipoyl-carrier protein E2]-N6-octanoyl-L-lysine <=> Enzyme N6-(dihydrolipoyl)lysine. [Lipoyl-carrier protein E2]-N6-octanoyl-L-lysine + [Fe-S] cluster scaffold protein carrying a [4Fe-4S]2+ cluster + 2 S-Adenosyl-L-methionine + 2 Reduced [2Fe-2S] ferredoxin + 8 H+ <=> Enzyme N6-(dihydrolipoyl)lysine + [Fe-S] cluster scaffold protein + 2 Hydrogen sulfide + 4 Fe2+ + 2 L-Methionine + 2 5'-Deoxyadenosine + 2 Oxidized [2Fe-2S] ferredoxin (R12423, EC 2.8.1.8). Catalysed by lipoyl synthase: Lias.
3) From the substrate of step 1: Octanoyl-[acp] <=> [Glycine cleavage system H]-N6-octanoyl-L-lysine. Reaction R12428 (Lipt2), as in step 1 of reaction sequence 82.
4) [Glycine cleavage system H]-N6-octanoyl-L-lysine <=> Dihydrolipoylprotein. Reaction R12424 (Lias), as in step 2 of reaction sequence 82.

Reaction sequence 105 (genes listed for only part of it)
1) Phosphatidate <=> CDP-diacylglycerol. CTP + Phosphatidate <=> Diphosphate + CDP-diacylglycerol (R01799, EC 2.7.7.41). Catalysed by phosphatidate cytidylyltransferase: Cds2 (127685955), Cds1 (127696329).
2) CDP-diacylglycerol <=> Phosphatidylserine. Reaction R01800. No gene is listed for this step.
3) Phosphatidylserine <=> Phosphatidylethanolamine. Phosphatidylserine <=> Phosphatidylethanolamine + CO2 (R02055, EC 4.1.1.65). Catalysed by phosphatidylserine decarboxylase: Pisd (127696013).

Further reactions
  Obtusifoliol <=> 4alpha-Methyl-5alpha-ergosta-8,14,24(28)-trien-3beta-ol. Obtusifoliol + 3 [Reduced NADPH---hemoprotein reductase] + 3 Oxygen <=> 4alpha-Methyl-5alpha-ergosta-8,14,24(28)-trien-3beta-ol + Formate + 3 [Oxidized NADPH---hemoprotein reductase] + 4 H2O (R05731, EC 1.14.14.154). Catalysed by sterol 14alpha-demethylase: 127678315.
  4alpha-Methyl-5alpha-ergosta-8,14,24(28)-trien-3beta-ol <=> 4alpha-Methylfecosterol. 4alpha-Methyl-5alpha-ergosta-8,14,24(28)-trien-3beta-ol + NADPH + H+ <=> 4alpha-Methylfecosterol + NADP+ (R07483, EC 1.3.1.70). Catalysed by Delta14-sterol reductase: Tm7sf2.
  4alpha-Methylfecosterol <=> 24-Methylenelophenol (R07484, EC 5.3.3.5). Catalysed by cholestenol Delta-isomerase: Ebp.
  Delta7-Avenasterol <=> 5-Dehydroavenasterol. Delta7-Avenasterol + 2 Ferrocytochrome b5 + Oxygen + 2 H+ <=> 5-Dehydroavenasterol + 2 Ferricytochrome b5 + 2 H2O (R07486, EC 1.14.19.20). Catalysed by Delta7-sterol 5-desaturase: Sc5d.
  5-Dehydroavenasterol <=> Isofucosterol (R07487, EC 1.3.1.21). Catalysed by 7-dehydrocholesterol reductase: Dhcr7.
  Isofucosterol <=> beta-Sitosterol. Isofucosterol + NADPH + H+ <=> beta-Sitosterol + NADP+ (R07488, EC 1.3.1.-). Catalysed by Delta24-sterol reductase: Dhcr24.
  Episterol <=> 5-Dehydroepisterol. Episterol + 2 Ferrocytochrome b5 + Oxygen + 2 H+ <=> 5-Dehydroepisterol + 2 Ferricytochrome b5 + 2 H2O (R07491, EC 1.14.19.20). Catalysed by Delta7-sterol 5-desaturase: Sc5d.
  5-Dehydroepisterol <=> 24-Methylenecholesterol (R07492, EC 1.3.1.21). Catalysed by 7-dehydrocholesterol reductase: Dhcr7.
  24-Methylenecholesterol <=> Campesterol. 24-Methylenecholesterol + NADPH + H+ <=> Campesterol + NADP+ (R07493, EC 1.3.1.-). Catalysed by Delta24-sterol reductase: Dhcr24.
  (3S)-Citramalyl-CoA <=> Acetyl-CoA + Pyruvate (R00237, EC 4.1.3.25). Catalysed by (S)-citramalyl-CoA lyase: Clybl (127691008).
  OPC8-CoA <=> trans-2-Enoyl-OPC8-CoA. OPC8-CoA + FAD <=> trans-2-Enoyl-OPC8-CoA + FADH2 (R07888, EC 1.3.3.6). Catalysed by acyl-CoA oxidase: Acox1, Acox3.
  3-Oxo-OPC8-CoA <=> OPC6-CoA. OPC6-CoA + Acetyl-CoA <=> CoA + 3-Oxo-OPC8-CoA (R07891, EC 2.3.1.16). Catalysed by acetyl-CoA acyltransferase 1: 127688409.
  OPC6-CoA <=> trans-2-Enoyl-OPC6-CoA. OPC6-CoA + FAD <=> trans-2-Enoyl-OPC6-CoA + FADH2 (R07892, EC 1.3.3.6). Catalysed by acyl-CoA oxidase: Acox1, Acox3.
  3-Oxo-OPC6-CoA <=> OPC4-CoA. OPC4-CoA + Acetyl-CoA <=> CoA + 3-Oxo-OPC6-CoA (R07895, EC 2.3.1.16). Catalysed by acetyl-CoA acyltransferase 1: 127688409.
  OPC4-CoA <=> trans-2-Enoyl-OPC4-CoA. OPC4-CoA + FAD <=> trans-2-Enoyl-OPC4-CoA + FADH2 (R07896, EC 1.3.3.6). Catalysed by acyl-CoA oxidase: Acox1, Acox3.
  3-Oxo-OPC4-CoA <=> (+)-7-Isojasmonic acid CoA. (+)-7-Isojasmonic acid CoA + Acetyl-CoA <=> CoA + 3-Oxo-OPC4-CoA (R07899, EC 2.3.1.16). Catalysed by acetyl-CoA acyltransferase 1: 127688409.
  Pyruvate <=> Oxaloacetate. ATP + Pyruvate + HCO3- <=> ADP + Orthophosphate + Oxaloacetate (R00344, EC 6.4.1.1). Catalysed by pyruvate carboxylase: Pc (127692721).
  Citrate <=> Acetyl-CoA. ATP + Citrate + CoA <=> ADP + Orthophosphate + Acetyl-CoA + Oxaloacetate (R00352, EC 2.3.3.8). Catalysed by ATP citrate (pro-S)-lyase: Acly (127693336).
  (2S)-Ethylmalonyl-CoA <=> (2R)-Ethylmalonyl-CoA (R09979, EC 5.1.99.1). Catalysed by methylmalonyl-CoA/ethylmalonyl-CoA epimerase: Mcee.
  2-Oxoglutarate <=> L-Glutamate. L-Glutamate + NADP+ + H2O <=> 2-Oxoglutarate + Ammonia + NADPH + H+ (R00248, EC 1.4.1.3). Catalysed by glutamate dehydrogenase (NAD(P)+): Glud1 (127690632).
  D-Erythrose 4-phosphate + Glycerone phosphate <=> Sedoheptulose 1,7-bisphosphate. Sedoheptulose 1,7-bisphosphate <=> Glycerone phosphate + D-Erythrose 4-phosphate (R01829, EC 4.1.2.13). Catalysed by fructose-bisphosphate aldolase, class I: Aldob, 127686667, Aldoc, Aldoa.
  3-Methyl-2-oxobutanoic acid <=> L-Valine. L-Valine + 2-Oxoglutarate <=> 3-Methyl-2-oxobutanoic acid + L-Glutamate (R01214, EC 2.6.1.42). Catalysed by branched-chain amino acid aminotransferase: 127669144.
  (S)-3-Methyl-2-oxopentanoic acid <=> L-Isoleucine. L-Isoleucine + 2-Oxoglutarate <=> (S)-3-Methyl-2-oxopentanoic acid + L-Glutamate (R02199, EC 2.6.1.42). Catalysed by branched-chain amino acid aminotransferase: 127669144.
  D-Glycerate <=> 2-Phospho-D-glycerate. D-Glycerate + ATP <=> 2-Phospho-D-glycerate + ADP (R08572, EC 2.7.1.165). Catalysed by glycerate 2-kinase: Glyctk (127688614).
  L-Glutamate <=> L-Glutamyl-tRNA(Glu). tRNA(Glu) + L-Glutamate + ATP <=> L-Glutamyl-tRNA(Glu) + Diphosphate + AMP (R05578, EC 6.1.1.17). Catalysed by glutamyl-tRNA synthetase: Ears2 (127697022); bifunctional glutamyl/prolyl-tRNA synthetase: Eprs1 (127697108).
  Malonyl-[acp] methyl ester <=> 3-Ketoglutaryl-[acp] methyl ester. Malonyl-[acp] methyl ester + Malonyl-[acyl-carrier protein] <=> 3-Ketoglutaryl-[acp] methyl ester + CO2 + Acyl-carrier protein (R10115, EC 2.3.1.179). Catalysed by 3-oxoacyl-[acyl-carrier-protein] synthase II: Oxsm.
  Glutaryl-[acp] methyl ester <=> 3-Ketopimeloyl-[acp] methyl ester. Glutaryl-[acp] methyl ester + Malonyl-[acyl-carrier protein] <=> 3-Ketopimeloyl-[acp] methyl ester + CO2 + Acyl-carrier protein (R10119, EC 2.3.1.179). Catalysed by 3-oxoacyl-[acyl-carrier-protein] synthase II: Oxsm.
  Dodecanoyl-[acyl-carrier protein] <=> Dodecanoic acid. Dodecanoyl-[acyl-carrier protein] + H2O <=> Acyl-carrier protein + Dodecanoic acid (R04014, EC 3.1.2.21). Catalysed by medium-chain acyl-[acyl-carrier-protein] hydrolase: Olah (127665169).
  Uridine <=> alpha-D-Ribose 1-phosphate. Uridine + Orthophosphate <=> Uracil + alpha-D-Ribose 1-phosphate (R01876, EC 2.4.2.3). Catalysed by uridine phosphorylase: Upp2 (127685380), Upp1 (127696543).
  Riboflavin <=> FMN. ATP + Riboflavin <=> ADP + FMN (R00549, EC 2.7.1.26). Catalysed by riboflavin kinase: Rfk (127689221).
  FMN <=> FAD. ATP + FMN <=> Diphosphate + FAD (R00161, EC 2.7.7.2). Catalysed by FAD synthetase: Flad1 (127683102).
  L-Cystathionine <=> L-Homocysteine. L-Cystathionine + H2O <=> L-Homocysteine + Ammonia + Pyruvate (R01286, EC 4.4.1.13). Catalysed by kynurenine---oxoglutarate transaminase / cysteine-S-conjugate beta-lyase / glutamine---phenylpyruvate transaminase: Kyat3 (127682607), Kyat1 (127685172).
  L-Homocysteine <=> L-Methionine. 5-Methyltetrahydrofolate + L-Homocysteine <=> Tetrahydrofolate + L-Methionine (R00946, EC 2.1.1.13). Catalysed by 5-methyltetrahydrofolate--homocysteine methyltransferase: Mtr (127664340).
  Cob(II)yrinate a,c diamide <=> Adenosyl cobyrinate a,c diamide. 2 ATP + 2 Cob(II)yrinate a,c diamide + [Reduced NADPH---hemoprotein reductase] <=> 2 Triphosphate + 2 Adenosyl cobyrinate a,c diamide + [Oxidized NADPH---hemoprotein reductase] (R12184, EC 2.5.1.17). Catalysed by cob(I)alamin adenosyltransferase: Mmab (127672831).
  5-Carboxy-2-pentenoyl-CoA <=> (3S)-3-Hydroxyadipyl-CoA. 5-Carboxy-2-pentenoyl-CoA + H2O <=> (3S)-3-Hydroxyadipyl-CoA (R06942, EC 4.2.1.17). Catalysed by enoyl-CoA hydratase: Echs1; enoyl-CoA hydratase / 3-hydroxyacyl-CoA dehydrogenase / 3,2-trans-enoyl-CoA isomerase: Ehhadh; enoyl-CoA hydratase / long-chain 3-hydroxyacyl-CoA dehydrogenase: Hadha.
  (3S)-3-Hydroxyadipyl-CoA <=> 3-Oxoadipyl-CoA. (3S)-3-Hydroxyadipyl-CoA + NAD+ <=> 3-Oxoadipyl-CoA + NADH + H+ (R06941, EC 1.1.1.35). Catalysed by 3-hydroxyacyl-CoA dehydrogenase: Hadh; enoyl-CoA hydratase / 3-hydroxyacyl-CoA dehydrogenase / 3,2-trans-enoyl-CoA isomerase: Ehhadh.
  D-Fructose 6-phosphate <=> D-Mannose 6-phosphate. D-Mannose 6-phosphate <=> D-Fructose 6-phosphate (R00772, EC 5.3.1.8). Catalysed by mannose-6-phosphate isomerase: Mpi (127689000).
  L-Galactose <=> L-Galactono-1,4-lactone. L-Galactose + NAD+ <=> L-Galactono-1,4-lactone + NADH + H+ (R07675, EC 1.1.1.122). Catalysed by D-threo-aldose 1-dehydrogenase: Hsd17b14 (127692906).
  Oxaloacetate <=> L-Aspartate. L-Aspartate + 2-Oxoglutarate <=> Oxaloacetate + L-Glutamate (R00355, EC 2.6.1.1). Catalysed by aspartate aminotransferase, cytoplasmic: Got1l1, Got1; aspartate aminotransferase, mitochondrial: Got2.
  Pyruvate <=> L-Alanine. L-Alanine + 2-Oxoglutarate <=> Pyruvate + L-Glutamate (R00258, EC 2.6.1.2). Catalysed by alanine transaminase: Gpt (127667549), Gpt2 (127671836).
  L-Glutamate <=> N-Acetyl-L-glutamate. Acetyl-CoA + L-Glutamate <=> CoA + N-Acetyl-L-glutamate (R00259, EC 2.3.1.1). Catalysed by N-acetylglutamate synthase: Nags (127695196).
  7,8-Dihydroneopterin 3'-triphosphate <=> 6-Carboxy-5,6,7,8-tetrahydropterin. 7,8-Dihydroneopterin 3'-triphosphate + H2O <=> 6-Carboxy-5,6,7,8-tetrahydropterin + Acetaldehyde + Triphosphate (R09959, EC 4.1.2.50). Catalysed by 6-pyruvoyltetrahydropterin/6-carboxytetrahydropterin synthase: Pts.
  Acetate <=> Acetyl-CoA. ATP + Acetate + CoA <=> AMP + Diphosphate + Acetyl-CoA (R00235, EC 6.2.1.1). Catalysed by acetyl-CoA synthetase: Acss1 (127686042), Acss2 (127686128).
  2-Oxo-3-hydroxy-4-phosphobutanoate <=> O-Phospho-4-hydroxy-L-threonine. O-Phospho-4-hydroxy-L-threonine + 2-Oxoglutarate <=> 2-Oxo-3-hydroxy-4-phosphobutanoate + L-Glutamate (R05085, EC 2.6.1.52). Catalysed by phosphoserine aminotransferase: Psat1.
  Pyridoxine phosphate <=> Pyridoxal phosphate. Pyridoxine phosphate + Oxygen <=> Hydrogen peroxide + Pyridoxal phosphate (R00278, EC 1.4.3.5). Catalysed by pyridoxamine 5'-phosphate oxidase: Pnpo (127694858).
  Thiamin monophosphate <=> Thiamine. Thiamin monophosphate + H2O <=> Thiamine + Orthophosphate (R02135, EC 3.1.3.1). Catalysed by alkaline phosphatase: Alpl, 127692356, 127692463, 127692819, Alpi.
  Thiamine <=> Thiamin diphosphate. ATP + Thiamine <=> AMP + Thiamin diphosphate (R00619, EC 2.7.6.2). Catalysed by thiamine pyrophosphokinase: Tpk1 (127678560).
  L-Tryptophan <=> Tryptamine. L-Tryptophan <=> Tryptamine + CO2 (R00685, EC 4.1.1.105, 4.1.1.28). Catalysed by aromatic-L-amino-acid/L-tryptophan decarboxylase: Ddc.
  2-trans,6-trans-Farnesal <=> Farnesoic acid. 2-trans,6-trans-Farnesal + NAD+ + H2O <=> Farnesoic acid + NADH + H+ (R08146, EC 1.2.1.3). Catalysed by aldehyde dehydrogenase (NAD+): Aldh2, Aldh1b1, Aldh3a2.
  L-Threonine <=> 2-Oxobutanoate. L-Threonine <=> 2-Oxobutanoate + Ammonia (R00996, EC 4.3.1.19). Catalysed by L-serine/L-threonine ammonia-lyase: Sds (127672711), Sdsl (127672939).
  L-Cystathionine <=> L-Cysteine. L-Cystathionine + H2O <=> L-Cysteine + Ammonia + 2-Oxobutanoate (R01001, EC 4.4.1.1). Catalysed by cystathionine gamma-lyase: Cth (127682048).
  L-Tyrosine <=> Tyramine. L-Tyrosine <=> Tyramine + CO2 (R00736, EC 4.1.1.28). Catalysed by aromatic-L-amino-acid/L-tryptophan decarboxylase: Ddc.
  Ammonia <=> L-Glutamine. ATP + L-Glutamate + Ammonia <=> ADP + Orthophosphate + L-Glutamine (R00253, EC 6.3.1.2). Catalysed by glutamine synthetase: Glul (127697139).
  (2R)-3-Sulfolactate <=> 3-Sulfopyruvate. (2R)-3-Sulfolactate + NAD+ <=> 3-Sulfopyruvate + NADH + H+ (R07136, EC 1.1.1.37). Catalysed by malate dehydrogenase: Mdh1; malate dehydrogenase: Mdh2.
  N-Acetylornithine <=> L-Ornithine. N-Acetylornithine + H2O <=> Acetate + L-Ornithine (R00669, EC 3.5.1.14). Catalysed by aminoacylase: Acy1 (127688596).
  L-Aspartate <=> beta-Alanine. L-Aspartate <=> beta-Alanine + CO2 (R00489, EC 4.1.1.15). Catalysed by glutamate decarboxylase: Gad2, Gad1.
  Acetoacetate <=> (R)-3-Hydroxybutanoate. (R)-3-Hydroxybutanoate + NAD+ <=> Acetoacetate + NADH + H+ (R01361, EC 1.1.1.30). Catalysed by 3-hydroxybutyrate dehydrogenase: Bdh1 (127666245).
  Sarcosine <=> Glycine. Sarcosine + H2O + Oxygen <=> Glycine + Formaldehyde + Hydrogen peroxide (R00610, EC 1.5.3.1). Catalysed by sarcosine oxidase / L-pipecolate oxidase: Pipox (127695003).
  L-Serine <=> Pyruvate. L-Serine <=> Pyruvate + Ammonia (R00220, EC 4.3.1.17, 4.3.1.19). Catalysed by L-serine/L-threonine ammonia-lyase: Sds, Sdsl.
  3-Aminopropanal <=> beta-Alanine. 3-Aminopropanal + NAD+ + H2O <=> beta-Alanine + NADH + H+ (R00904, EC 1.2.1.3, 1.2.1.5). Catalysed by aldehyde dehydrogenase (NAD+): Aldh2, Aldh1b1, Aldh3a2; aldehyde dehydrogenase (NAD(P)+): 127693169, 127693205, Aldh3b1 (127693270), Aldh3a1 (127694407); aldehyde dehydrogenase family 9 member A1: Aldh9a1; aldehyde dehydrogenase family 7 member A1: Aldh7a1.
  Caffeine <=> 1,7-Dimethylxanthine. Caffeine + NADPH + Oxygen + H+ <=> 1,7-Dimethylxanthine + NADP+ + Formaldehyde + H2O (R07939, EC 1.14.14.1). Catalysed by cytochrome P450 family 1 subfamily A2: 127688996.
  dTDP-glucose <=> dTDP-4-oxo-6-deoxy-D-glucose. dTDP-glucose <=> dTDP-4-oxo-6-deoxy-D-glucose + H2O (R06513, EC 4.2.1.46). Catalysed by dTDP-glucose 4,6-dehydratase: Tgds (127691059).
  N-Acetyl-alpha-D-galactosamine 1-phosphate <=> UDP-N-acetyl-D-galactosamine. UTP + N-Acetyl-alpha-D-galactosamine 1-phosphate <=> Diphosphate + UDP-N-acetyl-D-galactosamine (R10183, EC 2.7.7.83). Catalysed by UDP-N-acetylglucosamine/UDP-N-acetylgalactosamine diphosphorylase: Uap1l1, Uap1.
  Progesterone <=> 11-Deoxycorticosterone. Progesterone + [Reduced NADPH---hemoprotein reductase] + Oxygen <=> 11-Deoxycorticosterone + [Oxidized NADPH---hemoprotein reductase] + H2O (R02213, EC 1.14.14.16). Catalysed by steroid 21-monooxygenase: 127670083.
  Glycerone <=> Glycerone phosphate. ATP + Glycerone <=> ADP + Glycerone phosphate (R01011, EC 2.7.1.29). Catalysed by triose/dihydroxyacetone kinase / FAD-AMP lyase (cyclizing): Tkfc (127690505).
  L-Arginine <=> Agmatine. L-Arginine <=> Agmatine + CO2 (R00566, EC 4.1.1.19). Catalysed by arginine decarboxylase: Azin2 (127681318).
  (S)-Malate <=> Pyruvate + CO2. (S)-Malate + NADP+ <=> Pyruvate + CO2 + NADPH + H+ (R00216, EC 1.1.1.40). Catalysed by malate dehydrogenase (oxaloacetate-decarboxylating)(NADP+): Me3 (127666257), Me1 (127688755).
  Sulfate <=> Adenylyl sulfate. ATP + Sulfate <=> Diphosphate + Adenylyl sulfate (R00529, EC 2.7.7.4). Catalysed by 3'-phosphoadenosine 5'-phosphosulfate synthase: Papss1 (127682682), Papss2 (127688464).
  Adenylyl sulfate <=> 3'-Phosphoadenylyl sulfate. ATP + Adenylyl sulfate <=> ADP + 3'-Phosphoadenylyl sulfate (R00509, EC 2.7.1.25). Catalysed by 3'-phosphoadenosine 5'-phosphosulfate synthase: Papss1, Papss2.
  2,5-Dioxopentanoate <=> 2-Oxoglutarate. 2,5-Dioxopentanoate + NADP+ + H2O <=> 2-Oxoglutarate + NADPH + H+ (R00264, EC 1.2.1.3). Catalysed by aldehyde dehydrogenase (NAD+): Aldh2, Aldh1b1, Aldh3a2.
  Phenylpyruvate <=> L-Phenylalanine. L-Phenylalanine + 2-Oxoglutarate <=> Phenylpyruvate + L-Glutamate (R00694, EC 2.6.1.1, 2.6.1.5). Catalysed by tyrosine aminotransferase: Tat; aspartate aminotransferase, cytoplasmic: Got1l1, Got1; aspartate aminotransferase, mitochondrial: Got2.

Name of this pathway: Metabolic pathways - Apodemus sylvaticus (European woodmouse)
KEGG pathway asyl01100
